One subsystem of GCA_900475675.1 (dienerlab/2026_strain_course), a genome-scale metabolic model of an organism or community that the file does not name: 3 reactions and 1 gene.

1. L-Glutamate:ammonia ligase (ADP-forming), EC 6.3.1.2
   ATP + L-Glutamate + NH3 => Phosphate + H+ + ADP + L-Glutamine  (cytosol)
   Genes: LS483403_1_1543

2. glutamine synthetase, putative, EC 6.3.1.2
   ATP + NH3 + Undecaprenyl-diphospho-N-acetylmuramoyl-(N-acetylglucosamine)-L-alanyl-D-glutamyl-L-lysyl-D-alanyl-D-alanine => Phosphate + H+ + ADP + Undecaprenyl-diphospho-N-acetylmuramoyl-(N-acetylglucosamine)-L-alanyl-D-glutaminyl-L-lysyl-D-alanyl-D-alanine  (cytosol)
   Genes: LS483403_1_1543

3. glutamine synthetase, putative, EC 6.3.1.2
   ATP + NH3 + Undecaprenyl-diphospho-N-acetylmuramoyl--N-acetylglucosamine-L-ala-D-glu-meso-2-6-diaminopimeloyl-D-ala-D-ala => Phosphate + H+ + ADP + Undecaprenyl-diphospho-N-acetylmuramoyl-(N-acetylglucosamine)-L-alanyl-D-glutaminyl-meso-2,6-diaminopimeloyl-D-alanyl-D-alanine  (cytosol)
   Genes: LS483403_1_1543

Subsystem: L-glutamine biosynthesis I